PHAs Metabolism in Burkholderia gladioli
Subsystem of Burkholderia.gladioli_14_model (LanCong07/maize), a genome-scale metabolic model of Burkholderia gladioli. It holds 4 reactions.
The model file names no subsystems; reactions are grouped by the subsystem or pathway that their identifiers have in BiGG, VMH, KEGG or MetaCyc, so a group may be only a fragment of its pathway.

- 3 Hydroxy 4Z decenic acid + ATP + CoA => 3 Hydroxy 4Z decenoyl CoA + AMP + Diphosphate in the cytosol. R 3 Hydroxyacid Acyl CoA Synthetase  C101, no gene assigned.
- 3 Hydroxy 4Z decenoyl CoA <=> 2 trans 4 cis decadienoyl CoA + H2O in the cytosol. 3 hydroxyacyl Coa dehydratase   R  3 hydroxy  4Z  decenyl CoA, no gene assigned.
- 3-Oxododecanoyl-CoA + H+ + NADPH <=> (R)-3-Hydroxydodecanoyl-CoA + NADP+ in the cytosol. R  Hydroxyacyl CoANADP oxidoreductase, no gene assigned.
- (R)-3-Hydroxydodecanoyl-CoA + H2O => 3 Hydroxydodecanoic acid + CoA + H+ in the cytosol. R hydroxy acyl CoA thioesterase  C120, no gene assigned.